MetaCyc:uracil degradation I (reductive) in an organism or community that the file does not name
Subsystem of Model Exported from COBRA Toolbox (emilpaulitz/PCM), a genome-scale metabolic model of an organism or community that the file does not name. It holds 3 reactions and 2 genes.

1. 5,6-Dihydrouracil:NADP+ oxidoreductase (R00978), EC 1.3.1.2
   NADP+ + 5,6-Dihydrouracil <=> NADPH + H+, proton + Uracil  (chloroplast)
   Genes: LOC100844077 or lcl_NC_016133.3_prot_XP_003570686.1_8347

2. 3-ureidopropanoate amidohydrolase (R00905), EC 3.5.1.6
   H2O, water + H+, proton + 3-Ureidopropionate => CO2, carbon dioxide + Ammonia + beta-Alanine  (chloroplast)
   Genes: unknown gene
   Note: Evidence and GPR from Uniprot or BRENDA

3. 5,6-dihydrouracil amidohydrolase (R02269), EC 3.5.2.2
   H2O, water + 5,6-Dihydrouracil <=> 3-Ureidopropionate  (chloroplast)
   Genes: unknown gene
   Note: Evidence and GPR from Uniprot or BRENDA

Genes: LOC100844077, lcl_NC_016133.3_prot_XP_003570686.1_8347